Lactobacillus mellifer strain Bin4 (Tjmoutinho/Lactobacillus): One carbon pool by folate
Organism: Bombilactobacillus mellifer
8 reactions and 5 genes.
The model file names no subsystems; reactions are grouped by the subsystem or pathway that their identifiers have in BiGG, VMH, KEGG or MetaCyc, so a group may be only a fragment of its pathway.

reaction | equation | compartment | EC | gene rule | PMID
5,10-methylenetetrahydrofolate:NADP+ oxidoreductase | NADP + 5-10-Methylenetetrahydrofolate <-> NADPH + 5-10-Methenyltetrahydrofolate | cytosol | 1.5.1.5 | 1218492_._5_._peg_._799 and 1218492_._5_._peg_._799 | -
5,10-Methenyltetrahydrofolate 5-hydrolase(decyclizing) | H2O + 5-10-Methenyltetrahydrofolate <-> H+ + 10-Formyltetrahydrofolate | cytosol | 3.5.4.9 | 1218492_._5_._peg_._971 or (1218492_._5_._peg_._799 and 1218492_._5_._peg_._799) | -
Formate:tetrahydrofolate ligase (ADP-forming) | ATP + Formate + Tetrahydrofolate <-> ADP + Phosphate + 10-Formyltetrahydrofolate | cytosol | 6.3.4.3 | 1218492_._5_._peg_._971 | -
5-Formyltetrahydrofolate:L-glutamate N-formiminotransferase | L-Glutamate + 5-Formyltetrahydrofolate <-> H+ + Tetrahydrofolate + N-Formyl-L-glutamate | cytosol | 2.1.2.5 | 1218492_._5_._peg_._808 | -
5,6,7,8-Tetrahydrofolate:NADP+ oxidoreductase | NADP + Tetrahydrofolate <-> NADPH + H+ + Dihydrofolate | cytosol | 1.5.1.3 | 1218492_._5_._peg_._1017 | -
Dihydrofolate:NADP+ oxidoreductase | NADP + Dihydrofolate <-> NADPH + H+ + Folate | cytosol | 1.5.1.3 | 1218492_._5_._peg_._1017 | -
5-Formyltetrahydrofolate cyclo-ligase (ADP-forming) | ATP + 5-Formyltetrahydrofolate -> ADP + Phosphate + 5-10-Methenyltetrahydrofolate | cytosol | 6.3.3.2 | 1218492_._5_._peg_._714 | -
5-methyltetrahydrofolate:NAD+ oxidoreductase | NADH + H+ + 5-10-Methylenetetrahydrofolate -> NAD + 5-Methyltetrahydrofolate | cytosol | 1.5.1.20 | - | -

Genes: 1218492_._5_._peg_._799, 1218492_._5_._peg_._808, 1218492_._5_._peg_._971, 1218492_._5_._peg_._714, 1218492_._5_._peg_._1017